The Consensus Genome-Scale Metabolic Model of Yeast (hongzhonglu/digital_cell_course): Transport [c, lp]
Organism: Saccharomyces cerevisiae S288C
34 reactions.

1. ergosterol transport
   ergosterol [cytoplasm] <-> ergosterol [lipid particle]
   MetaNetX MNXR97950

2. H+ diffusion
   H+ [cytoplasm] <-> H+ [lipid particle]
   MetaNetX MNXR100765

3. coenzyme A: cytoplasm to LP
   coenzyme A [cytoplasm] <-> coenzyme A [lipid particle]
   Evidence: PMID 22672422
   KEGG R00197; MetaNetX MNXR138960
   Note: MetaNetX ID curated (PR #220)

4. hexadecanoate (n-C16:0) transport, cytoplasm-lipid particle
   palmitate [cytoplasm] <-> palmitate [lipid particle]
   MetaNetX MNXR99101

5. hexadecenoate (n-C16:1) transport, cytoplasm-lipid particle
   palmitoleate [cytoplasm] <-> palmitoleate [lipid particle]

6. octadecanoate (n-C18:0) transport, cytoplasm-lipid particle
   stearate [cytoplasm] <-> stearate [lipid particle]
   MetaNetX MNXR99109

7. octadecenoate (n-C18:1) transport, cytoplasm-lipid particle
   oleate [cytoplasm] <-> oleate [lipid particle]
   MetaNetX MNXR99110

8. lauroyl-CoA transport, cytoplasm-lipid particle
   lauroyl-CoA [cytoplasm] <-> lauroyl-CoA [lipid particle]

9. myristoyl-CoA transport, cytoplasm-lipid particle
   myristoyl-CoA [cytoplasm] <-> myristoyl-CoA [lipid particle]

10. palmitoyl-CoA transport, cytoplasm-lipid particle
   palmitoyl-CoA [cytoplasm] <-> palmitoyl-CoA [lipid particle]
   MetaNetX MNXR103046

11. palmitoleoyl-CoA transport, cytoplasm-lipid particle
   palmitoleoyl-CoA(4-) [cytoplasm] <-> palmitoleoyl-CoA(4-) [lipid particle]

12. stearoyl-CoA transport, cytoplasm-lipid particle
   stearoyl-CoA [cytoplasm] <-> stearoyl-CoA [lipid particle]
   MetaNetX MNXR104598

13. oleoyl-CoA transport, cytoplasm-lipid particle
   oleoyl-CoA [cytoplasm] <-> oleoyl-CoA [lipid particle]
   MetaNetX MNXR128426

14. glycerol 3-phosphate transport, cytoplasm-lipid particle
   glycerol 3-phosphate [cytoplasm] <-> glycerol 3-phosphate [lipid particle]
   MetaNetX MNXR100308

15. dihydroxyacetone phosphate transport, cytoplasm-lipid particle
   dihydroxyacetone phosphate [cytoplasm] <-> dihydroxyacetone phosphate [lipid particle]
   MetaNetX MNXR97366

16. NADPH transport, cytoplasm-lipid particle
   NADPH [cytoplasm] <-> NADPH [lipid particle]
   MetaNetX MNXR101894

17. NADP(+) transport, cytoplasm-lipid particle
   NADP(+) [cytoplasm] <-> NADP(+) [lipid particle]
   MetaNetX MNXR101896

18. ATP transport, cytoplasm-lipid particle
   ATP [cytoplasm] <-> ATP [lipid particle]
   MetaNetX MNXR96140

19. AMP transport, cytoplasm-lipid particle
   AMP [cytoplasm] <-> AMP [lipid particle]
   MetaNetX MNXR95830

20. diphosphate transport, cytoplasm-lipid particle
   diphosphate [cytoplasm] <-> diphosphate [lipid particle]
   MetaNetX MNXR103112

21. diglyceride (1-16:0, 2-16:1) transport, cytoplasm-lipid particle
   diglyceride (1-16:0, 2-16:1) [cytoplasm] <-> diglyceride (1-16:0, 2-16:1) [lipid particle]

22. diglyceride (1-16:1, 2-16:1) transport, cytoplasm-lipid particle
   diglyceride (1-16:1, 2-16:1) [cytoplasm] <-> diglyceride (1-16:1, 2-16:1) [lipid particle]

23. diglyceride (1-18:0, 2-16:1) transport, cytoplasm-lipid particle
   diglyceride (1-18:0, 2-16:1) [cytoplasm] <-> diglyceride (1-18:0, 2-16:1) [lipid particle]

24. diglyceride (1-18:1, 2-16:1) transport, cytoplasm-lipid particle
   diglyceride (1-18:1, 2-16:1) [cytoplasm] <-> diglyceride (1-18:1, 2-16:1) [lipid particle]

25. diglyceride (1-16:0, 2-18:1) transport, cytoplasm-lipid particle
   diglyceride (1-16:0, 2-18:1) [cytoplasm] <-> diglyceride (1-16:0, 2-18:1) [lipid particle]

26. diglyceride (1-16:1, 2-18:1) transport, cytoplasm-lipid particle
   diglyceride (1-16:1, 2-18:1) [cytoplasm] <-> diglyceride (1-16:1, 2-18:1) [lipid particle]

27. diglyceride (1-18:0, 2-18:1) transport, cytoplasm-lipid particle
   diglyceride (1-18:0, 2-18:1) [cytoplasm] <-> diglyceride (1-18:0, 2-18:1) [lipid particle]

28. diglyceride (1-18:1, 2-18:1) transport, cytoplasm-lipid particle
   diglyceride (1-18:1, 2-18:1) [cytoplasm] <-> diglyceride (1-18:1, 2-18:1) [lipid particle]

29. H2O transport, cytoplasm-lipid particle
   H2O [cytoplasm] <-> H2O [lipid particle]
   MetaNetX MNXR98641

30. glycerol transport, lipid particle-cytoplasm
   glycerol [lipid particle] <-> glycerol [cytoplasm]
   MetaNetX MNXR100343

31. docosanoyl-CoA transport, lipid particle-cytoplasm
   docosanoyl-CoA [lipid particle] <-> docosanoyl-CoA [cytoplasm]

32. tetracosanoyl-CoA transport, lipid particle-cytoplasm
   tetracosanoyl-CoA [lipid particle] <-> tetracosanoyl-CoA [cytoplasm]
   MetaNetX MNXR137463

33. hexacosanoyl-CoA transport, lipid particle-cytoplasm
   hexacosanoyl-CoA [lipid particle] <-> hexacosanoyl-CoA [cytoplasm]
   MetaNetX MNXR124347

34. farnesyl diphosphate transport
   farnesyl diphosphate [cytoplasm] <-> farnesyl diphosphate [lipid particle]
   MetaNetX MNXR99646
   Note: added after Gapfilling (PR #185); seed:rxn13290; unknown transporter